One subsystem of Mycobacterium_fortuitum_subsp_fortuitum_DSM_46621 (opencobra/cobratoolbox), a genome-scale metabolic model of Mycolicibacterium fortuitum: 6 reactions and 13 genes.

1. alanyl aminopeptidase (cys-gly), EC 3.4.11.1, 3.4.11.2, 3.4.11.23
   H2O + L-cysteinylglycine -> Glycine + L-cysteine  (cytosol)
   Genes: (g.25575.CDS.1671 or g.25575.CDS.3493 or g.25575.CDS.3614 or g.25575.CDS.2025) or g.25575.CDS.5044 or (g.25575.CDS.4755 or g.25575.CDS.5434) or g.25575.CDS.464

2. 5-Oxoproline amidohydrolase (ATP-hydrolysing) (ir)
   2 H2O + ATP + 5-oxoprolinate -> H+ + phosphate + L-glutamate(1-) + ADP  (cytosol)
   Genes: g.25575.CDS.831

3. (5-Glutamyl)-peptide:amino-acid 5-glutamyltransferase
   L-glutamate(1-) + L-3-Cyanoalanine <-> H2O + gamma-Glutamyl-beta-cyanoalanine  (cytosol)
   Genes: g.25575.CDS.829 or g.25575.CDS.1619 or g.25575.CDS.1790

4. (5-Glutamyl)-peptide:amino-acid 5-glutamyltransferase
   H+ + L-glutamate(1-) + L-3-Cyanoalanine -> H2O + CO2 + gamma-Glutamyl-3-aminopropiononitrile  (cytosol)
   Genes: g.25575.CDS.1790 or g.25575.CDS.1619 or g.25575.CDS.829

5. Gamma-glutamyltransferase
   L-glutamate(1-) + L-cysteinylglycine -> H2O + Reduced glutathione  (cytosol)
   Genes: g.25575.CDS.1790 or g.25575.CDS.1619 or g.25575.CDS.829

6. glutathione peroxidase
   Hydrogen peroxide + 2 Reduced glutathione -> 2 H2O + Oxidized glutathione  (cytosol)
   Genes: g.25575.CDS.5790 or g.25575.CDS.5790

Genes: g.25575.CDS.829, g.25575.CDS.1619, g.25575.CDS.1790, g.25575.CDS.1671, g.25575.CDS.3493, g.25575.CDS.3614, g.25575.CDS.2025, g.25575.CDS.5044, g.25575.CDS.4755, g.25575.CDS.5434, g.25575.CDS.464, g.25575.CDS.5790, g.25575.CDS.831

Subsystem: Glutathione metabolism